Vitamin D metabolism in Homo sapiens
Subsystem of GeneralModel (HelikarLab/COMO), a genome-scale metabolic model of Homo sapiens. It holds 13 reactions and 2 genes.

1. 24R-Vitamin D-25-hydroxylase (D2) (24_25VITD2Hm)
   25-Hydroxyvitamin D2 + Proton + Nicotinamide Adenine Dinucleotide Phosphate - Reduced + Oxygen -> 24R,25-Dihyoxyvitamin D2 + Water + Nicotinamide Adenine Dinucleotide Phosphate  (mitochondrion)
   Genes: CYP24A1
   Note: based on Vitamins, G.F.M. Ball,2004, Blackwell publishing, 1st ed (book) pg.196 IT

2. 1-alpha-Vitamin D-24,25-hydroxylase (D2) (1a_24_25VITD2Hm)
   24R,25-Dihyoxyvitamin D2 + Proton + Nicotinamide Adenine Dinucleotide Phosphate - Reduced + Oxygen -> 1-Alpha,24R,25-Trihydroxyvitamin D2 + Water + Nicotinamide Adenine Dinucleotide Phosphate  (mitochondrion)

3. 24R-Vitamin D-25-hydroxylase (D3) (24_25VITD3Hm), EC 1.14.13.126
   Calcidiol + Proton + Nicotinamide Adenine Dinucleotide Phosphate - Reduced + Oxygen -> (24R)-24,25-Dihydroxycalciol + Water + Nicotinamide Adenine Dinucleotide Phosphate  (mitochondrion)
   Genes: CYP24A1
   Note: based on Vitamins, G.F.M. Ball,2004, Blackwell publishing, 1st ed (book) pg.196 IT; RE2240M

4. 1-alpha-Vitamin D-25-hydroxylase (D2) (25VITD2Hm)
   25-Hydroxyvitamin D2 + Proton + Nicotinamide Adenine Dinucleotide Phosphate - Reduced + Oxygen -> 1-Alpha,25-Dihydroxyvitamin D2 + Water + Nicotinamide Adenine Dinucleotide Phosphate  (mitochondrion)
   Genes: CYP27B1
   Note: based on Vitamins, G.F.M. Ball,2004, Blackwell publishing, 1st ed (book) pg.196 IT

5. 1-alpha,24R,25-Vitamin D-hydroxylase (D2) (1a_25VITD2Hm)
   1-Alpha,25-Dihydroxyvitamin D2 + Proton + Nicotinamide Adenine Dinucleotide Phosphate - Reduced + Oxygen -> 1-Alpha,24R,25-Trihydroxyvitamin D2 + Water + Nicotinamide Adenine Dinucleotide Phosphate  (mitochondrion)

6. 1-alpha-Vitamin D-25-hydroxylase (D3) (25VITD3Hm)
   Calcidiol + Proton + Nicotinamide Adenine Dinucleotide Phosphate - Reduced + Oxygen -> Calcitriol + Water + Nicotinamide Adenine Dinucleotide Phosphate  (mitochondrion)
   Genes: CYP27B1
   Note: based on Vitamins, G.F.M. Ball,2004, Blackwell publishing, 1st ed (book) pg.196 IT

7. HMR 2114 (HMR_2114), EC 1.14.99.9
   Cholesta-5,7-Dien-3Beta-Ol -> Calciol  (cytoplasm)

8. RE1303C, EC 1.11.1.7
   Proton + Nicotinamide Adenine Dinucleotide Phosphate - Reduced + Oxygen + Calciol -> Calcidiol + Water + Nicotinamide Adenine Dinucleotide Phosphate  (cytoplasm)

9. 1-alpha hydroxylation of 25-hydroxy vitamin D (25HVITD3c)
   Calcidiol + Proton + Nicotinamide Adenine Dinucleotide Phosphate - Reduced + Oxygen -> Calcitriol + Water + Nicotinamide Adenine Dinucleotide Phosphate  (cytoplasm)
   Genes: CYP27B1
   Evidence: PMID 19667168, 14585316
   Note: intestine has been shown to be aonther extra renal site for Vit D production. Vit D has potential to check malignancies in the caco-2 cells. 25-hydroxy D3 can also undergo oxidation to produce 1,23 di-hydroxyD3. subcellular localization is mentioned as both mitochondrial and cytosolic. 1,25-dihydroxy-vitamin D helps in maintaining normal epithemium, proliferation and growth and prevents colon cancer (PMID: 19667168, PMID: 14585316).

10. RE2240 (RE2240C), EC 1.14.13.126
   Calcidiol + Proton + Nicotinamide Adenine Dinucleotide Phosphate - Reduced + Oxygen -> (24R)-24,25-Dihydroxycalciol + Water + Nicotinamide Adenine Dinucleotide Phosphate  (cytoplasm)

11. Vitamin D3 formation (VD3)
   Previtamin D3 <-> Calciol  (cytoplasm)
   Note: This reaction takes place in skin and needs body temperature based on Vitamins, G.F.M. Ball,2004, Blackwell publishing, 1st ed (book) pg.194 IT

12. Previtamin D3 formation (PVD3)
   Cholesta-5,7-Dien-3Beta-Ol <-> Previtamin D3  (cytoplasm)
   Note: This reaction takes place in skin and needs UV 290-305. based on Vitamins, G.F.M. Ball,2004, Blackwell publishing, 1st ed (book) pg.194 IT

13. Tachysterol 3 formation (TS3), EC 1.8.1.9
   Previtamin D3 <-> Tachysterol 3  (cytoplasm)
   Note: This reaction takes place in skin and needs UV 290-305. based on Vitamins, G.F.M. Ball,2004, Blackwell publishing, 1st ed (book) pg.194 IT